Leptolyngbya_sp.O-77 (paromita98/RECONSTRUCTION-OF-GENOME-SCALE-METABOLIC-MODEL): UDP-alpha-D-glucose biosynthesis I
Organism: an organism or community that the file does not name
6 reactions and 3 genes.

1. UTP:alpha-D-glucose-1-phosphate uridylyltransferase, EC 2.7.7.64, 2.7.7.9
   UTP + Glucose-1-phosphate <-> PPi + UDP-glucose  (cytosol)
   Genes: NZ_AP017367_1_4474461_4475468 or NZ_AP017367_1_964120_963026

2. alpha-D-Glucose 1-phosphate 1,6-phosphomutase, EC 5.4.2.2, 2.7.5.1
   Glucose-1-phosphate <-> D-glucose-6-phosphate  (cytosol)
   Genes: NZ_AP017367_1_5402901_5401276

3. D-Ribose 1,5-phosphomutase, EC 5.4.2.2, 2.7.5.1
   Ribose 1-phosphate <-> ribose-5-phosphate  (cytosol)
   Genes: NZ_AP017367_1_5402901_5401276

4. alpha-D-Hexose 1-phosphate 1,6-phosphomutase, EC 5.4.2.2, 2.7.5.1
   alpha-D-Hexose 1-phosphate <-> alpha-D-Hexose 6-phosphate  (cytosol)
   Genes: NZ_AP017367_1_5402901_5401276

5. alpha-D-glucose 1,6-phosphomutase, EC 5.4.2.2, 2.7.5.1
   Glucose-1-phosphate <-> beta-D-Glucose 6-phosphate  (cytosol)
   Genes: NZ_AP017367_1_5402901_5401276

6. D-Ribose 1,5-phosphomutase, EC 5.4.2.2, 2.7.5.1
   Ribose 1-phosphate <-> alpha-D-Ribose 5-phosphate  (cytosol)
   Genes: NZ_AP017367_1_5402901_5401276

Genes: NZ_AP017367_1_4474461_4475468, NZ_AP017367_1_964120_963026, NZ_AP017367_1_5402901_5401276